Cardiolipin Biosynthesis CL(i-13:0/18:2(9Z,11Z)/19:0/i-24:0) (SMP0242178)

Organism: Homo sapiens
Category: Metabolite Pathway / Metabolic

Description:
Cardiolipin (CL) is an important component of the inner mitochondrial membrane where it constitutes about 20% of the total lipid composition. It is essential for the optimal function of numerous enzymes that are involved in mitochondrial energy metabolism (Wikipedia). Cardiolipin biosynthesis occurs mainly in the mitochondria, but there also exists an alternative synthesis route for CDP-diacylglycerol that takes place in the endoplasmic reticulum. This second route may supplement this pathway. All membrane-localized enzymes are coloured dark green in the image. First, dihydroxyacetone phosphate (or glycerone phosphate) from glycolysis is used by the cytosolic enzyme glycerol-3-phosphate dehydrogenase [NAD(+)] to synthesize sn-glycerol 3-phosphate. Second, the mitochondrial outer membrane enzyme glycerol-3-phosphate acyltransferase esterifies an acyl-group to the sn-1 position of sn-glycerol 3-phosphate to form 1-acyl-sn-glycerol 3-phosphate (lysophosphatidic acid or LPA). Third, the enzyme 1-acyl-sn-glycerol-3-phosphate acyltransferase converts LPA into phosphatidic acid (PA or 1,2-diacyl-sn-glycerol 3-phosphate) by esterifying an acyl-group to the sn-2 position of the glycerol backbone. PA is then transferred to the inner mitochondrial membrane to continue cardiolipin synthesis. Fourth, magnesium-dependent phosphatidate cytidylyltransferase catalyzes the conversion of PA into CDP-diacylglycerol. Fifth, CDP-diacylglycerol--glycerol-3-phosphate 3-phosphatidyltransferase synthesizes phosphatidylglycerophosphate (PGP). Sixth, phosphatidylglycerophosphatase and protein-tyrosine phosphatase dephosphorylates PGP to form phosphatidylglycerol (PG). Last, cardiolipin synthase catalyzes the synthesis of cardiolipin by transferring a phosphatidyl group from a second CDP-diacylglycerol to PG. It requires a divalent metal cation cofactor.

Proteins:
Glycerol-3-phosphate dehydrogenase [NAD(+)], cytoplasmic (GPD1, P21695); 1-Acyl-sn-glycerol-3-phosphate acyltransferase epsilon (AGPAT5, Q9NUQ2); Phosphatidate cytidylyltransferase 2 (CDS2, O95674); CDP-diacylglycerol--glycerol-3-phosphate 3-phosphatidyltransferase, mitochondrial (PGS1, Q32NB8); Phosphatidylglycerophosphatase and protein-tyrosine phosphatase 1 (PTPMT1, Q8WUK0); Cardiolipin synthase (CRLS1, Q9UJA2); Glycerol-3-phosphate acyltransferase

Genes in the diagram:
GPAM

Metabolites:
(9Z,11Z)-Octadecadienoyl-CoA; CDP-DG(i-13:0/18:2(9Z,11Z)); Coenzyme A; Cytidine monophosphate; Cytidine triphosphate; Dihydroxyacetone phosphate; Glycerol 3-phosphate; Hydrogen Ion; Isotridecanoyl-CoA; LysoPA(i-13:0/0:0); NAD; NADH; PA(i-13:0/18:2(9Z,11Z)); PG(16:0/16:0); PGP(i-13:0/18:2(9Z,11Z)); Phosphate; Pyrophosphate; Water

Reactions among these elements:
1. Dihydroxyacetone phosphate + NADH => Glycerol 3-phosphate + NAD; catalyst: Glycerol-3-phosphate dehydrogenase [NAD(+)], cytoplasmic (GPD1)
2. Isotridecanoyl-CoA + Glycerol 3-phosphate => Coenzyme A + LysoPA(i-13:0/0:0); catalyst: Glycerol-3-phosphate acyltransferase (GPAM)
3. LysoPA(i-13:0/0:0) + (9Z,11Z)-Octadecadienoyl-CoA => PA(i-13:0/18:2(9Z,11Z)) + Coenzyme A; catalyst: 1-Acyl-sn-glycerol-3-phosphate acyltransferase epsilon (AGPAT5)
4. Cytidine triphosphate + PA(i-13:0/18:2(9Z,11Z)) => Pyrophosphate + CDP-DG(i-13:0/18:2(9Z,11Z)); catalyst: Phosphatidate cytidylyltransferase 2 (CDS2)
5. CDP-DG(i-13:0/18:2(9Z,11Z)) + Glycerol 3-phosphate => PGP(i-13:0/18:2(9Z,11Z)) + Cytidine monophosphate; catalyst: CDP-diacylglycerol--glycerol-3-phosphate 3-phosphatidyltransferase, mitochondrial (PGS1)

References:
PMID 16678169, PMID 21173190, PMID 22409430, PMID 18238778, PMID 24549054, PMID 7772607, PMID 14702039, PMID 17974005